azospira_genomic (mishakula-group/community_sampling): 3-hydroxypropanoate cycle
Organism: an organism or community that the file does not name
13 reactions and 15 genes.
The model file names no subsystems; reactions are grouped by the subsystem or pathway that their identifiers have in BiGG, VMH, KEGG or MetaCyc, so a group may be only a fragment of its pathway.

- L-methylmalonyl-CoA0 [oryzae_c] + 0.01 oryzae_MMM2_oryzae_c upper bound [fraction_reaction] <-> Succinyl-CoA0 [oryzae_c] + 0.01 oryzae_MMM2_oryzae_c lower bound [fraction_reaction]. (R)-Methylmalonyl-CoA CoA-carbonylmutase (EC 5.4.99.2), encoded by oryzae_NC_016616_1_527125_525077.
- L-Malate0 [oryzae_c] + Succinyl-CoA0 [oryzae_c] + 0.01 oryzae_rxn00286_oryzae_c0_oryzae_c upper bound [fraction_reaction] <-> Succinate0 [oryzae_c] + Malyl-CoA0 [oryzae_c] + 0.01 oryzae_rxn00286_oryzae_c0_oryzae_c lower bound [fraction_reaction]. succinyl-CoA:malate CoA-transferase (EC 2.8.3.22, 2.8.3.20), encoded by NC_016616_1_34891_33647 [oryzae_NC_016616_1_34891_33647].
- H+0 [oryzae_c] + Succinyl-CoA0 [oryzae_c] + Itaconate0 [oryzae_c] + 0.01 oryzae_rxn01734_oryzae_c0_oryzae_c upper bound [fraction_reaction] <-> Succinate0 [oryzae_c] + Itaconyl-CoA0 [oryzae_c] + 0.01 oryzae_rxn01734_oryzae_c0_oryzae_c lower bound [fraction_reaction]. Succinyl-CoA:citramalate CoA-transferase (EC 2.8.3.22, 2.8.3.20), encoded by NC_016616_1_34891_33647 [oryzae_NC_016616_1_34891_33647].
- H+0 [oryzae_c] + Succinyl-CoA0 [oryzae_c] + Citramalate0 [oryzae_c] + 0.01 oryzae_rxn02121_oryzae_c0_oryzae_c upper bound [fraction_reaction] <-> Succinate0 [oryzae_c] + Citramalyl-CoA0 [oryzae_c] + 0.01 oryzae_rxn02121_oryzae_c0_oryzae_c lower bound [fraction_reaction]. Succinyl-CoA:citramalate CoA-transferase (EC 2.8.3.22, 2.8.3.20), encoded by NC_016616_1_34891_33647 [oryzae_NC_016616_1_34891_33647].
- H+0 [oryzae_c] + Succinyl-CoA0 [oryzae_c] + S-Citramalate0 [oryzae_c] + 0.01 oryzae_rxn02258_oryzae_c0_oryzae_c upper bound [fraction_reaction] <-> Succinate0 [oryzae_c] + L-Citramalyl-CoA0 [oryzae_c] + 0.01 oryzae_rxn02258_oryzae_c0_oryzae_c lower bound [fraction_reaction]. Succinyl-CoA:citramalate CoA-transferase (EC 2.8.3.22, 2.8.3.20), encoded by NC_016616_1_34891_33647 [oryzae_NC_016616_1_34891_33647].
- ATP0 [oryzae_c] + H2CO30 [oryzae_c] + Propionyl-CoA0 [oryzae_c] + 0.01 oryzae_PPCOAC_oryzae_c upper bound [fraction_reaction] -> Phosphate0 [oryzae_c] + H+0 [oryzae_c] + ADP0 [oryzae_c] + D-methylmalonyl-CoA0 [oryzae_c]. Propanoyl-CoA:carbon-dioxide ligase (ADP-forming) (EC 6.4.1.3), encoded by (oryzae_NC_016616_1_1006300_1007904 or oryzae_NC_016616_1_523982_522453) and (oryzae_NC_016616_1_1008783_1010774 or oryzae_NC_016616_1_522429_520441).
- H+0 [oryzae_c] + H2CO30 [oryzae_c] + 0.01 oryzae_HCO3E_oryzae_c upper bound [fraction_reaction] <-> H2O0 [oryzae_c] + CO20 [oryzae_c] + 0.01 oryzae_HCO3E_oryzae_c lower bound [fraction_reaction]. carbonate hydro-lyase (carbon-dioxide-forming) (EC 4.2.1.1), encoded by oryzae_NC_016616_1_3254688_3253252 and oryzae_NC_016616_1_3259238_3258276 and oryzae_NC_016616_1_3264662_3263421.
- 3-Hydroxypropanoyl-CoA0 [oryzae_c] + 0.01 oryzae_HPHL_oryzae_c upper bound [fraction_reaction] <-> H2O0 [oryzae_c] + Acrylyl-CoA0 [oryzae_c] + 0.01 oryzae_HPHL_oryzae_c lower bound [fraction_reaction]. 3-Hydroxypropionyl-CoA hydro-lyase (EC 4.2.1.17), encoded by oryzae_NC_016616_1_328767_326830.
- NADP0 [oryzae_c] + CoA0 [oryzae_c] + 3-Oxopropanoate0 [oryzae_c] + 0.01 oryzae_rxn00532_oryzae_c0_oryzae_c upper bound [fraction_reaction] <-> H+0 [oryzae_c] + NADPH0 [oryzae_c] + Malonyl-CoA0 [oryzae_c] + 0.01 oryzae_rxn00532_oryzae_c0_oryzae_c lower bound [fraction_reaction]. 3-oxopropanoate:NADP+ oxidoreductase (CoA-malonylating) (EC 1.2.1.18), encoded by oryzae_NC_016616_1_445448_444015.
- H+0 [oryzae_c] + NADPH0 [oryzae_c] + 3-Oxopropanoate0 [oryzae_c] + 0.01 oryzae_rxn16149_oryzae_c0_oryzae_c lower bound [fraction_reaction] -> NADP0 [oryzae_c] + Hydracrylic acid0 [oryzae_c]. 3-hydroxypropionate:NADP+ oxidoreductase (EC 1.1.1.298), encoded by oryzae_NC_016616_1_1698534_1697947.
- L-methylmalonyl-CoA0 [oryzae_c] + 0.01 oryzae_MME_oryzae_c upper bound [fraction_reaction] <-> D-methylmalonyl-CoA0 [oryzae_c] + 0.01 oryzae_MME_oryzae_c lower bound [fraction_reaction]. Methylmalonyl-CoA epimerase (EC 5.1.99.1), no gene assigned.
- ATP0 [oryzae_c] + H2CO30 [oryzae_c] + Holo-[carboxylase]0 [oryzae_c] + 0.01 oryzae_BTNC_oryzae_c upper bound [fraction_reaction] -> Phosphate0 [oryzae_c] + H+0 [oryzae_c] + ADP0 [oryzae_c] + Carboxybiotinarboxylarrier protein0 [oryzae_c]. biotin-carboxyl-carrier-protein:carbon-dioxide ligase (ADP-forming) (EC 6.3.4.14), encoded by oryzae_NC_016616_1_1008783_1010774 or oryzae_NC_016616_1_387629_388987 or oryzae_NC_016616_1_522429_520441.
- Acetyl-CoA0 [oryzae_c] + Carboxybiotinarboxylarrier protein0 [oryzae_c] + 0.01 oryzae_ACCOAC_1_oryzae_c upper bound [fraction_reaction] -> Malonyl-CoA0 [oryzae_c] + Holo-[carboxylase]0 [oryzae_c]. Acetyl-CoA:carbon-dioxide ligase (ADP-forming) (EC 2.1.3.15), encoded by oryzae_NC_016616_1_3395152_3394199 and oryzae_NC_016616_1_3425256_3424435.